One subsystem of sve_target_model_sco (kaist-sbml/gem), a genome-scale metabolic model of an organism or community that the file does not name: 7 reactions and 8 genes.

- NAD+ + myo-Inositol => 2-Inosose + NADH + H+ in the cytoplasm. inositol 2-dehydrogenase (EC 1.1.1.18), encoded by SVEN_RS30360 or SCO7254.
- 2-Inosose <=> H2O + 3,5/4-trihydroxycyclohexa-1,2-dione in the cytoplasm. inosose 2,3-dehydratase, encoded by SVEN_RS12435.
- 3,5/4-trihydroxycyclohexa-1,2-dione + H2O <=> 5-Deoxy glucuronic acid + H+ in the cytoplasm. 3D-(3,5/4)-trihydroxycyclohexane-1,2-dione hydrolase, encoded by SVEN_RS25735 or SVEN_RS12420.
- 5-Deoxy glucuronic acid <=> 2-Deoxy-5-keto-D-gluconic acid in the cytoplasm. 5-Deoxy glucuronate isomerase, encoded by SVEN_RS12425.
- 2-Deoxy-5-keto-D-gluconic acid + ATP => H+ + 5-dehydro-2-deoxy-D-gluconate 6-phosphate + ADP in the cytoplasm. 5-dehydro-2-deoxygluconokinase, encoded by SVEN_RS12430.
- D-Glucose 6-phosphate => 1D-myo-Inositol 1-phosphate in the cytoplasm. myo-Inositol-1-phosphate synthase (EC 5.5.1.4), encoded by SVEN_RS31580 or SVEN_RS31580.
- D-Glucose 6-phosphate => 1L-myo-Inositol 1-phosphate in the cytoplasm. myo-Inositol-1-phosphate synthase, encoded by SVEN_RS31580 or SVEN_RS31580.

Genes: SVEN_RS12430, SVEN_RS12425, SVEN_RS30360, SCO7254, SVEN_RS12435, SVEN_RS31580, SVEN_RS25735, SVEN_RS12420

Subsystem: Inositol Phosphate Metabolism